Purine metabolism in Lactobacillus delbrueckii subsp. lactis DSM 20072
Subsystem of Lactobacillus delbrueckii subsp. lactis DSM 20072 (Tjmoutinho/Lactobacillus), a genome-scale metabolic model of Lactobacillus delbrueckii subsp. lactis DSM 20072. It holds 48 reactions and 34 genes.
The model file names no subsystems; reactions are grouped by the subsystem or pathway that their identifiers have in BiGG, VMH, KEGG or MetaCyc, so a group may be only a fragment of its pathway.

1. guanosine-3',5'-bis(diphosphate) 3'-diphosphohydrolase (rxn00242_c), EC 3.1.7.2
   H2O + Guanosine 3',5'-bis(diphosphate) → PPi + GDP  (cytosol)
   Genes: 888027_._3_._peg_._1790

2. ATP:AMP phosphotransferase (rxn00097_c), EC 2.7.4.3
   ATP + AMP + H+ ⇌ 2 ADP  (cytosol)
   Genes: 888027_._3_._peg_._1354

3. 2'-Deoxyguanosine 5'-triphosphate:oxydized-thioredoxin 2'-oxidoreductase (rxn05234_c), EC 1.17.4.2
   GTP + trdrd → H2O + dGTP + trdox  (cytosol)
   Genes: 888027_._3_._peg_._1196

4. 5-phosphoribosylamine:diphosphate phospho-alpha-D-ribosyltransferase (glutamate-amidating) (rxn00790_c), EC 2.4.2.14
   H2O + L-Glutamine + PRPP → PPi + L-Glutamate + H+ + 5-Phosphoribosylamine  (cytosol)
   Genes: 888027_._3_._peg_._385

5. 5-Phospho-D-ribosylamine:glycine ligase (ADP-forming) (rxn02895_c), EC 6.3.4.13
   ATP + Glycine + 5-Phosphoribosylamine → ADP + Phosphate + H+ + GAR  (cytosol)
   Genes: 888027_._3_._peg_._381

6. 10-Formyltetrahydrofolate:5'-phosphoribosylglycinamide formyltransferase (rxn03004_c), EC 2.1.2.2
   10-Formyltetrahydrofolate + GAR ⇌ H+ + Tetrahydrofolate + N-Formyl-GAR  (cytosol)
   Genes: 888027_._3_._peg_._383 or 888027_._3_._peg_._383

7. 10-Formyltetrahydrofolate:5'-phosphoribosyl-5-amino-4-imidazolecarboxamide formyltransferase (rxn03137_c), EC 2.1.2.3
   10-Formyltetrahydrofolate + AICAR ⇌ Tetrahydrofolate + FAICAR  (cytosol)
   Genes: 888027_._3_._peg_._382 and 888027_._3_._peg_._382

8. IMP 1,2-hydrolase (decyclizing) (rxn00832_c), EC 2.1.2.3, 3.5.4.10
   H2O + IMP ⇌ FAICAR  (cytosol)
   Genes: 888027_._3_._peg_._382 and 888027_._3_._peg_._382

9. 5'-Phosphoribosylformylglycinamide:L-glutamine amido-ligase (ADP-forming) (rxn03084_c), EC 6.3.5.3
   H2O + ATP + L-Glutamine + N-Formyl-GAR → ADP + Phosphate + L-Glutamate + H+ + 5'-Phosphoribosylformylglycinamidine  (cytosol)
   Genes: 888027_._3_._peg_._386 and 888027_._3_._peg_._387 and 888027_._3_._peg_._388

10. 2-(Formamido)-N1-(5-phosphoribosyl)acetamidine cyclo-ligase (ADP-forming) (rxn02937_c), EC 6.3.3.1
   ATP + 5'-Phosphoribosylformylglycinamidine ⇌ ADP + Phosphate + H+ + AIR  (cytosol)
   Genes: 888027_._3_._peg_._384 or 888027_._3_._peg_._384

11. Adenosine 5'-monophosphate phosphohydrolase (rxn00132_c), EC 3.1.3.5
   H2O + AMP → Phosphate + Adenosine  (cytosol)
   Genes: 888027_._3_._peg_._331

12. Adenosine ribohydrolase (rxn00927_c), EC 3.2.2.1, 3.2.2.7, 3.2.2.8
   H2O + Adenosine ⇌ D-Ribose + Adenine  (cytosol)
   Genes: 888027_._3_._peg_._1721

13. Xanthosine ribohydrolase (rxn01545_c), EC 3.2.2.1, 3.2.2.8
   H2O + Xanthosine ⇌ D-Ribose + XAN  (cytosol)
   Genes: 888027_._3_._peg_._1721

14. Inosine ribohydrolase (rxn01299_c), EC 3.2.2.1, 3.2.2.2, 3.2.2.8
   H2O + Inosine ⇌ D-Ribose + HYXN  (cytosol)
   Genes: 888027_._3_._peg_._1721

15. Guanosine ribohydrolase (rxn01226_c), EC 3.2.2.1, 3.2.2.8
   H2O + Guanosine ⇌ D-Ribose + Guanine  (cytosol)
   Genes: 888027_._3_._peg_._1721

16. GMP:diphosphate 5-phospho-alpha-D-ribosyltransferase (rxn00915_c), EC 2.4.2.22, 2.4.2.7, 2.4.2.8
   PRPP + Guanine → PPi + H+ + GMP  (cytosol)
   Genes: 888027_._3_._peg_._1471

17. inosine-5'-phosphate:NADP+ oxidoreductase (aminating) (rxn00837_c), EC 1.6.6.8, 1.7.1.7
   NADPH + 2 H+ + GMP → NADP + NH3 + IMP  (cytosol)
   Genes: 888027_._3_._peg_._1242

18. IMP:L-aspartate ligase (GDP-forming) (rxn00838_c), EC 6.3.4.4
   GTP + L-Aspartate + IMP → Phosphate + GDP + 2 H+ + Adenylosuccinate  (cytosol)
   Genes: 888027_._3_._peg_._1241

19. N6-(1,2-dicarboxyethyl)AMP AMP-lyase (fumarate-forming) (rxn00800_c), EC 4.3.2.2
   Adenylosuccinate ⇌ AMP + Fumarate  (cytosol)
   Genes: 888027_._3_._peg_._390 or 888027_._3_._peg_._390

20. 1-(5'-Phosphoribosyl)-5-amino-4-(N-succinocarboxamide)-imidazole AMP-lyase (rxn03136_c), EC 4.3.2.2
   SAICAR ⇌ H+ + Fumarate + AICAR  (cytosol)
   Genes: 888027_._3_._peg_._390 or 888027_._3_._peg_._390

21. Inosine 5'-monophosphate phosphohydrolase (rxn00831_c), EC 3.1.3.5, 3.1.3.99
   H2O + IMP → Phosphate + Inosine  (cytosol)
   Genes: 888027_._3_._peg_._331

22. IMP:NAD+ oxidoreductase (rxn00834_c), EC 1.1.1.205
   H2O + NAD + IMP ⇌ NADH + H+ + XMP  (cytosol)
   Genes: 888027_._3_._peg_._1248

23. Xanthosine 5'-phosphate phosphohydrolase (rxn01961_c), EC 3.1.3.5
   H2O + XMP → Phosphate + Xanthosine  (cytosol)
   Genes: 888027_._3_._peg_._331

24. Guanosine 5'-monophosphate phosphohydrolase (rxn00913_c), EC 3.1.3.5
   H2O + GMP → Phosphate + Guanosine  (cytosol)
   Genes: 888027_._3_._peg_._331

25. ATP:GMP phosphotransferase (rxn00239_c), EC 2.7.4.8
   ATP + H+ + GMP ⇌ ADP + GDP  (cytosol)
   Genes: 888027_._3_._peg_._361 or 888027_._3_._peg_._361

26. Guanine aminohydrolase (rxn01225_c), EC 3.5.4.3
   H2O + H+ + Guanine → NH3 + XAN  (cytosol)
   Genes: 888027_._3_._peg_._408

27. XMP:pyrophosphate phosphoribosyltransferase (rxn01544_c), EC 2.4.2.22, 2.4.2.8
   PRPP + XAN → PPi + H+ + XMP  (cytosol)
   Genes: 888027_._3_._peg_._1471 or 888027_._3_._peg_._1247

28. IMP:diphosphate phospho-D-ribosyltransferase (rxn00836_c), EC 2.4.2.8
   PRPP + HYXN → PPi + H+ + IMP  (cytosol)
   Genes: 888027_._3_._peg_._1471

29. AMP:diphosphate phospho-D-ribosyltransferase (rxn00139_c), EC 2.4.2.7, 2.4.2.8
   PRPP + Adenine → PPi + AMP + H+  (cytosol)
   Genes: 888027_._3_._peg_._281

30. ATP:adenosine 5'-phosphotransferase (rxn00134_c), EC 2.7.1.20, 2.7.1.74
   ATP + Adenosine ⇌ ADP + AMP + H+  (cytosol)
   Genes: 888027_._3_._peg_._451

31. Adenosine aminohydrolase (rxn01137_c), EC 3.5.4.4
   H2O + H+ + Adenosine → NH3 + Inosine  (cytosol)
   Genes: 888027_._3_._peg_._408

32. 1-(5-Phosphoribosyl)-5-amino-4-carboxyimidazole:L-aspartate ligase (ADP-forming) (rxn03147_c), EC 6.3.2.6
   ATP + L-Aspartate + 5'-Phosphoribosyl-4-carboxy-5-aminoimidazole → ADP + Phosphate + H+ + SAICAR  (cytosol)
   Genes: 888027_._3_._peg_._389 or 888027_._3_._peg_._384

33. ADPribose ribophosphohydrolase (rxn00775_c), EC 3.6.1.-, 3.6.1.13, 3.6.1.21
   H2O + ADPribose → AMP + 2 H+ + ribose-5-phosphate  (cytosol)
   Genes: 888027_._3_._peg_._1663 or 888027_._3_._peg_._582

34. ATP:GTP 3'-diphosphotransferase (rxn00303_c), EC 2.7.6.5
   ATP + GTP ⇌ AMP + 2 H+ + Guanosine 5'-triphosphate,3'-diphosphate  (cytosol)
   Genes: 888027_._3_._peg_._1790 or (888027_._3_._peg_._1509 or 888027_._3_._peg_._1775)

35. ATP diphosphate-lyase (cyclizing; 3',5'-cyclic-AMP-forming) (rxn00065_c), EC 4.6.1.1
   ATP → PPi + H+ + cAMP  (cytosol)
   Genes: 888027_._3_._peg_._1508 or 888027_._3_._peg_._1508

36. 2',3'-Cyclic AMP 3'-nucleotidohydrolase (rxn02521_c), EC 3.1.4.16
   H2O + 2',3'-Cyclic AMP → H+ + 3'-AMP  (cytosol)
   Genes: 888027_._3_._peg_._1728

37. 2',3'-Cyclic GMP 3'-nucleotidohydrolase (rxn03483_c), EC 3.1.4.16
   H2O + 2',3'-Cyclic GMP → H+ + Gp  (cytosol)
   Genes: 888027_._3_._peg_._1728

38. ATP:carbamate phosphotransferase (rxn00114_c), EC 2.7.2.2
   ATP + CO2 + NH3 ⇌ ADP + 2 H+ + Carbamoylphosphate  (cytosol)
   Genes: 888027_._3_._peg_._721

39. 5-Hydroxyisourate amidohydrolase (rxn04453_c), EC 3.5.2.17
   H2O + 5-Hydroxyisourate → H+ + 5-Hydroxy-2-oxo-4-ureido-2,5-dihydro-1H-imidazole-5-carboxylate  (cytosol)
   Genes: 888027_._3_._peg_._95

40. rxn04457 (rxn04457_c)
   5-Hydroxy-2-oxo-4-ureido-2,5-dihydro-1H-imidazole-5-carboxylate → CO2 + (R)-Allantoin  (cytosol)

41. 2'-Deoxyadenosine 5'-triphosphate:oxydized-thioredoxin 2'-oxidoreductase (rxn05232_c), EC 1.17.4.2
   ATP + trdrd → H2O + dATP + trdox  (cytosol)
   Genes: 888027_._3_._peg_._1196

42. 2'-Deoxyguanosine 5'-monophosphate phosphohydrolase (rxn01445_c), EC 3.1.3.5
   H2O + dGMP → Phosphate + Deoxyguanosine  (cytosol)
   Genes: 888027_._3_._peg_._331

43. ATP:deoxyguanosine 5'-phosphotransferase (rxn01444_c), EC 2.7.1.113
   ATP + Deoxyguanosine ⇌ ADP + H+ + dGMP  (cytosol)
   Genes: ((888027_._3_._peg_._1037 or 888027_._3_._peg_._1038) and (888027_._3_._peg_._1037 or 888027_._3_._peg_._1038)) or (888027_._3_._peg_._1037 or 888027_._3_._peg_._1038)

44. ATP:(d)GMP phosphotransferase (rxn01509_c), EC 2.7.4.12, 2.7.4.8
   ATP + H+ + dGMP ⇌ ADP + dGDP  (cytosol)
   Genes: 888027_._3_._peg_._361 or 888027_._3_._peg_._361

45. ATP:deoxyadenosine 5'-phosphotransferase (rxn01508_c), EC 2.7.1.76
   ATP + Deoxyadenosine ⇌ ADP + H+ + dAMP  (cytosol)
   Genes: (888027_._3_._peg_._1037 or 888027_._3_._peg_._1038) and (888027_._3_._peg_._1037 or 888027_._3_._peg_._1038)

46. ATP:dAMP phosphotransferase (rxn01127_c), EC 2.7.4.11, 2.7.4.3
   ATP + H+ + dAMP ⇌ ADP + dADP  (cytosol)
   Genes: 888027_._3_._peg_._1354

47. 2'-Deoxyadenosine 5'-monophosphate phosphohydrolase (rxn01507_c), EC 3.1.3.5
   H2O + dAMP → Phosphate + Deoxyadenosine  (cytosol)
   Genes: 888027_._3_._peg_._331

48. Deoxyadenosine aminohydrolase (rxn01858_c), EC 3.5.4.4
   H2O + H+ + Deoxyadenosine → NH3 + Deoxyinosine  (cytosol)
   Genes: 888027_._3_._peg_._408